One subsystem of Lactobacillus plantarum strain Nizo2494 (Tjmoutinho/Lactobacillus), a genome-scale metabolic model of Lactiplantibacillus plantarum: 4 reactions and 3 genes.
The model file names no subsystems; reactions are grouped by the subsystem or pathway that their identifiers have in BiGG, VMH, KEGG or MetaCyc, so a group may be only a fragment of its pathway.

1. rxn04779, EC 3.5.4.-
   H2O + H+ + Cyromazine ⇌ NH3 + N-Cyclopropylammeline  (cytosol)
   Genes: 1590_._205_._peg_._2173

2. rxn04780, EC 3.5.4.-
   H2O + H+ + N-Cyclopropylammeline ⇌ NH3 + N-Cyclopropylammelide  (cytosol)
   Genes: 1590_._205_._peg_._2173

3. rxn04781, EC 3.5.4.-
   H2O + H+ + N-Cyclopropylammelide ⇌ Cyanuric acid + Cyclopropylamine  (cytosol)
   Genes: 1590_._205_._peg_._2173

4. biuret amidohydrolase, EC 3.5.1.84
   H2O + Biuret ⇌ NH3 + Allophanate  (cytosol)
   Genes: 1590_._205_._peg_._1949 or 1590_._205_._peg_._913

Subsystem: Atrazine degradation